iOcol (maureencarey/paradigm): Glycine, serine and threonine metabolism
Organism: an organism or community that the file does not name
3 reactions.
The model file names no subsystems; reactions are grouped by the subsystem or pathway that their identifiers have in BiGG, VMH, KEGG or MetaCyc, so a group may be only a fragment of its pathway.

- 2-Oxobutanoate + CoA + NAD+ → CO2 + NADH + Propanoyl-CoA in the cytoplasm. 2-Oxobutanoate dehydrogenase, cytosolic, no gene assigned.
- Oxidized ferredoxin + Glycolate → Reduced ferredoxin + Glyoxylate in the cytoplasm. Glycolate dehydrogenase, no gene assigned.
- Acetyl-CoA + Glycine → L-2-Amino-3-oxobutanoate + CoA + H+ in the cytoplasm. Acetyl-CoA:glycine C-acetyltransferase (EC 2.3.1.37, 2.3.1.29), no gene assigned.